Organism: Homo sapiens
Category: Metabolite Pathway / Metabolic

Steps
1. NADH + Dihydroxyacetone phosphate + Hydrogen Ion => NAD + Glycerol 3-phosphate; enzyme: Glycerol-3-phosphate dehydrogenase [NAD(+)], cytoplasmic (GPD1)
2. Heneicosanoyl-CoA + Glycerol 3-phosphate => Coenzyme A + LPA(21:0/0:0); enzyme: Glycerol-3-phosphate acyltransferase 1, mitochondrial (GPAM)
3. Anteisoheneicosanoyl-CoA + LPA(21:0/0:0) => Coenzyme A + PA(21:0/a-21:0); enzyme: 1-acyl-sn-glycerol-3-phosphate acyltransferase alpha (AGPAT1)
4. PA(21:0/a-21:0) + Water => DG(21:0/a-21:0/0:0) + Phosphate; enzyme: Phosphatidate phosphatase LPIN1 (LPIN1)
5. Anteisoheptadecanoyl-CoA + DG(21:0/a-21:0/0:0) => Coenzyme A + TG(21:0/a-21:0/a-17:0); enzyme: Diacylglycerol O-acyltransferase 1 (DGAT1)

Linked pathways
Glycolysis via Dihydroxyacetone phosphate

Proteins
Glycerol-3-phosphate acyltransferase 1, mitochondrial (GPAM, Q9HCL2); Glycerol-3-phosphate dehydrogenase [NAD(+)], cytoplasmic (GPD1, P21695); 1-acyl-sn-glycerol-3-phosphate acyltransferase alpha (AGPAT1, Q99943); Diacylglycerol O-acyltransferase 1 (DGAT1, O75907); Phosphatidate phosphatase LPIN1 (LPIN1, Q14693)

Metabolites
Anteisoheneicosanoyl-CoA; Anteisoheptadecanoyl-CoA; Coenzyme A; DG(21:0/a-21:0/0:0); Dihydroxyacetone phosphate; Glycerol 3-phosphate; Heneicosanoyl-CoA; Hydrogen Ion; LPA(21:0/0:0); NAD; NADH; PA(21:0/a-21:0); Phosphate; TG(21:0/a-21:0/a-17:0); Water

Summary
A triglyceride (TG, triacylglycerol, TAG, or triacylglyceride) is an ester derived from glycerol and three fatty acids. Triglycerides are the main constituents of body fat in humans and other animals, as well as vegetable fat. They are also present in the blood to enable the bidirectional transference of adipose fat and blood glucose from the liver, and are a major component of human skin oils. (Wikipedia) De novo biosynthesis of triglycerides is also known as the phosphatidic acid pathway, and it is mainly associated with the liver and adipose tissue. All membrane-localized enzymes are coloured dark green in the image. First, dihydroxyacetone phosphate (or glycerone phosphate) from glycolysis is used by the cytosolic enzyme glycerol-3-phosphate dehydrogenase [NAD(+)] to synthesize sn-glycerol 3-phosphate. Second, the mitochondrial outer membrane enzyme glycerol-3-phosphate acyltransferase esterifies an acyl-group to the sn-1 position of sn-glycerol 3-phosphate to form 1-acyl-sn-glycerol 3-phosphate (lysophosphatidic acid or LPA). The next three steps are localized to the endoplasmic reticulum membrane. The enzyme 1-acyl-sn-glycerol-3-phosphate acyltransferase converts LPA into phosphatidic acid (1,2-diacyl-sn-glycerol 3-phosphate) by esterifying an acyl-group to the sn-2 position of the glycerol backbone. Next, magnesium-dependent phosphatidate phosphatase catalyzes the conversion of phosphatidic acid into diacylglycerol. Last, the enzyme diacylglycerol O-acyltransferase synthesizes triacylglycerol from diacylglycerol and a fatty acyl-CoA.

References
PMID 18238778, PMID 21873652, PMID 16214399, PMID 8944226, PMID 24549054, PMID 7772607, PMID 14702039, PMID 17974005

Pathway: De Novo Triacylglycerol Biosynthesis TG(21:0/a-21:0/a-17:0) (SMP0035619, PW036521)